One subsystem of Generic genome-scale metabolic model of Homo sapiens (QuantitativeBiology/ai-hackathon-humangem), a genome-scale metabolic model of Homo sapiens: 15 reactions and 10 genes.

- hydroxide + monodehydroascorbate -> dehydroascorbic acid + H2O in the cytosol. hydroxide to dehydroascorbic acid conversion, no gene assigned. PMID 11160563.
- ascorbate + lipoic acid <-> dehydroascorbic acid + dihydrolipoate in the cytosol. ascorbate to dehydroascorbic acid conversion (EC 1.8.5.-), no gene assigned. PMID 11160563. MetaNetX MNXR143340.
- dehydroascorbic acid + H+ + NADPH -> ascorbate + NADP+ in the cytosol. glutaredoxin (dehydroascorbic acid), encoded by GLRX2 or GLRX. MetaNetX MNXR191860.
- ascorbate + 2 H+ + 2 O2- -> dehydroascorbic acid + 2 H2O2 in the cytosol. ascorbate to dehydroascorbic acid conversion, no gene assigned. MetaNetX MNXR138066.
- dehydroascorbic acid + 2 GSH -> ascorbate + GSSG in the cytosol. glutathione:dehydroascorbate oxidoreductase, no gene assigned. Rhea 24424; KEGG R01108; MetaNetX MNXR191861.
- dehydroascorbic acid + H2O -> 2,3-diketo-L-gulonate in the cytosol. L-Dehydroascorbate lactonohydrolase, no gene assigned. Rhea 70299; KEGG R04785; MetaNetX MNXR97151.
- 2,3-diketo-L-gulonate + H2O -> CO2 + L-lyxonate in the cytosol. 2,3-diketo-L-gulonate decarboxylation, no gene assigned. KEGG R04784; MetaNetX MNXR97684.
- 2,3-diketo-L-gulonate + H2O -> CO2 + L-xylonate in the cytosol. 2,3-diketo-L-gulonate decarboxylation, no gene assigned. KEGG R04515; MetaNetX MNXR97685.
- 2,3-diketo-L-gulonate + H2O2 -> 2 H+ + oxalate + threonate in the cytosol. 2,3-diketo-L-gulonate to oxalate conversion, no gene assigned. MetaNetX MNXR97686.
- 2,3-diketo-L-gulonate + H2O -> H+ + L-erythrulose + oxalate in the cytosol. 2,3-diketo-L-gulonate hydrolysis, no gene assigned. MetaNetX MNXR97687.
- H2O + lipoyllysine <-> lipoic acid + lysine in the cytosol. sterol esterase (lipoyllysine) (EC 3.1.1.13), encoded by LIPA or CEL. PMID 2502979. MetaNetX MNXR103682.
- D-glucurono-6,3-lactone + H2O <-> glucuronate + H+ in the endoplasmic reticulum. D-glucurono-6,3-lactone hydrolysis, no gene assigned. MetaNetX MNXR132637.
- H2O + L-gulono-1,4-lactone <-> H+ + L-gulonate in the endoplasmic reticulum. L-Gulono-1,4-lactone lactonohydrolase (EC 3.1.1.17), encoded by RGN. Rhea 42519, 42516; KEGG R02933; MetaNetX MNXR188133.
- D-glucurono-6,3-lactone + H+ + NADPH <-> L-gulono-1,4-lactone + NADP+ in the cytosol. D-glucurono-6,3-lactone reduction, no gene assigned. Rhea 18925; KEGG R03183; MetaNetX MNXR188135.
- D-glucurono-6,3-lactone + 2 H2O + NAD+ -> D-glucarate + 3 H+ + NADH in the cytosol. D-Glucuronolactone:NAD+ oxidoreductase (EC 1.2.1.3), encoded by ALDH3A2 or ALDH2 or ALDH1B1 or ALDH9A1 or ALDH7A1. Rhea 30883; KEGG R02957; MetaNetX MNXR145020.

Genes: GLRX2, GLRX, LIPA, CEL, RGN, ALDH3A2, ALDH2, ALDH1B1, ALDH9A1, ALDH7A1

Subsystem: Ascorbate and aldarate metabolism